Pathway: Monobactam biosynthesis - Chlamydia muridarum Nigg3 CMUT3-5
KEGG pathway cmz00261
Organism: Chlamydia muridarum Nigg3 CMUT3-5 (Prokaryotes > Bacteria > Chlamydiota > Chlamydia)
Derived from the reference map by orthology, which does not show that the pathway is active here.
Class: Metabolism > Biosynthesis of other secondary metabolites

[Reactions]
* L-Aspartate => 4-Phospho-L-aspartate. ATP + L-Aspartate <=> ADP + 4-Phospho-L-aspartate (R00480, EC 2.7.2.4). Catalysed by aspartate kinase: TAC_03370.
* Pyruvate + L-Aspartate 4-semialdehyde => (2S,4S)-4-Hydroxy-2,3,4,5-tetrahydrodipicolinate. L-Aspartate 4-semialdehyde + Pyruvate <=> (2S,4S)-4-Hydroxy-2,3,4,5-tetrahydrodipicolinate + H2O (R10147, EC 4.3.3.7). Catalysed by 4-hydroxy-tetrahydrodipicolinate synthase: TAC_03365.
* (2S,4S)-4-Hydroxy-2,3,4,5-tetrahydrodipicolinate => 2,3,4,5-Tetrahydrodipicolinate. 2,3,4,5-Tetrahydrodipicolinate + NAD+ + H2O <=> (2S,4S)-4-Hydroxy-2,3,4,5-tetrahydrodipicolinate + NADH + H+ (R04198, EC 1.17.1.8). Catalysed by 4-hydroxy-tetrahydrodipicolinate reductase: TAC_03380.
* (2S,4S)-4-Hydroxy-2,3,4,5-tetrahydrodipicolinate => 2,3,4,5-Tetrahydrodipicolinate. 2,3,4,5-Tetrahydrodipicolinate + NADP+ + H2O <=> (2S,4S)-4-Hydroxy-2,3,4,5-tetrahydrodipicolinate + NADPH + H+ (R04199, EC 1.17.1.8). Catalysed by 4-hydroxy-tetrahydrodipicolinate reductase: TAC_03380.

[Other genes on the map]
* TAC_03375: aspartate-semialdehyde dehydrogenase [K00133; EC 1.2.1.11]
